One subsystem of Path2Models BMID000000142226, a genome-scale metabolic model of Azoarcus sp. KH32C: 38 reactions and 80 genes.
The model assigns no subsystems; reactions are grouped by the KEGG pathway of their KEGG reaction, so a group may be only a fragment of its pathway. Arrows are two-way because the pipeline did not curate directions.

1. D-fructose-1,6-bisphosphate D-glyceraldehyde-3-phosphate-lyase (glycerone-phosphate-forming), EC 4.1.2.13
   D-fructofuranose 1,6-bisphosphate(4-) <-> D-glyceraldehyde 3-phosphate + glycerone phosphate  (intracellular)
   Genes: AZKH_0970 or AZKH_p0223
   KEGG R01068, R01070

2. D-glyceraldehyde-3-phosphate:NAD+ oxidoreductase (phosphorylating), EC 1.2.1.12, 1.2.1.13, 1.2.1.59
   H(+) + NADH(2-) + 3-phosphonato-D-glyceroyl phosphate(4-) <-> D-glyceraldehyde 3-phosphate + NAD(+) + phosphate  (intracellular)
   Genes: AZKH_0976 or AZKH_p0225
   KEGG R01061

3. D-glyceraldehyde-3-phosphate aldose-ketose-isomerase, EC 5.3.1.1
   glycerone phosphate <-> D-glyceraldehyde 3-phosphate  (intracellular)
   Genes: AZKH_3070
   KEGG R01015

4. D-glyceraldehyde-3-phosphate:ferredoxin oxidoreductase, EC 1.2.7.5, 1.2.7.6
   2 H(+) + 3-phospho-D-glycerate + 2 reduced ferredoxin <-> 2 oxidized ferredoxin + H2O + D-glyceraldehyde 3-phosphate  (intracellular)
   Genes: AZKH_1616
   KEGG R07159

5. D-glyceraldehyde-3-phosphate:NADP+ oxidoreductase (phosphorylating), EC 1.2.1.13, 1.2.1.59
   H(+) + 3-phosphonato-D-glyceroyl phosphate(4-) + NADPH <-> NADP(+) + D-glyceraldehyde 3-phosphate + phosphate  (intracellular)
   Genes: AZKH_0976 or AZKH_p0225
   KEGG R01063

6. D-glyceraldehyde 3-phosphate:NADP+ oxidoreductase, EC 1.2.1.9
   H2O + NADP(+) + D-glyceraldehyde 3-phosphate <-> 2 H(+) + 3-phospho-D-glycerate + NADPH  (intracellular)
   Genes: AZKH_1616
   KEGG R01058

7. 2-Phospho-D-glycerate 2,3-phosphomutase, EC 5.4.2.1, 5.4.2.4
   3-phospho-D-glycerate <-> 2-phospho-D-glycerate  (intracellular)
   Genes: AZKH_1010 or AZKH_2286 or AZKH_2355 or AZKH_2560
   KEGG R01518

8. 2-phospho-D-glycerate hydro-lyase (phosphoenolpyruvate-forming), EC 4.2.1.11
   H2O + phosphoenolpyruvate <-> 2-phospho-D-glycerate  (intracellular)
   Genes: AZKH_2058
   KEGG R00658

9. ATP:3-phospho-D-glycerate 1-phosphotransferase, EC 2.7.2.3
   3-phosphonato-D-glyceroyl phosphate(4-) + ADP <-> 3-phospho-D-glycerate + ATP  (intracellular)
   Genes: AZKH_0975 or AZKH_p0224
   KEGG R01512

10. Ethanol:NADP+ oxidoreductase, EC 1.1.1.1, 1.1.1.184, 1.1.1.191, 1.1.1.2, 1.1.1.21, 1.1.1.215, 1.1.1.263, 1.1.1.265, 1.1.1.283, 1.1.1.71, 1.1.1.72, 1.1.1.79, 1.1.1.91
   H(+) + NADPH + acetaldehyde <-> ethanol + NADP(+)  (intracellular)
   Genes: AZKH_1557 or AZKH_3406 or AZKH_p0287
   KEGG R00746

11. ethanol:NAD+ oxidoreductase, EC 1.1.1.1, 1.1.1.6, 1.1.1.71, 1.1.1.78
   H(+) + NADH(2-) + acetaldehyde <-> ethanol + NAD(+)  (intracellular)
   Genes: AZKH_3406 or AZKH_1557 or AZKH_p0287
   KEGG R00754

12. ethanol:cytochrome c oxidoreductase, EC 1.1.2.8
   2 H(+) + 2 ferrocytochrome c + acetaldehyde <-> 2 ferricytochrome c + ethanol  (intracellular)
   Genes: AZKH_1557 or AZKH_p0287 or AZKH_3406
   KEGG R05198

13. ethanol:cytochrome c oxidoreductase, EC 1.1.2.7
   2 H(+) + 2 a reduced cytochrome cL + acetaldehyde <-> ethanol + 2 Cytochrome cL  (intracellular)
   Genes: AZKH_1557 or AZKH_3406 or AZKH_p0287
   KEGG R09127

14. enzyme N6-(dihydrolipoyl)lysine:NAD+ oxidoreductase, EC 1.8.1.4
   H(+) + NADH(2-) + Enzyme N6-(lipoyl)lysine <-> dihydrolipoylprotein + NAD(+)  (intracellular)
   Genes: AZKH_1445 or AZKH_1826 or AZKH_1674 or AZKH_1675 or AZKH_1824 or AZKH_1825 or AZKH_2908 or AZKH_2909 or AZKH_p0467 or AZKH_p0468 or AZKH_p0583 or AZKH_p0584 or AZKH_1446 or AZKH_1447 or AZKH_1505 or AZKH_1506 or AZKH_1507 or AZKH_2270 or AZKH_2271 or AZKH_2273 or AZKH_3300 or AZKH_3301 or AZKH_3302 or AZKH_3813 or AZKH_3814 or AZKH_3815 or AZKH_4462 or AZKH_4463 or AZKH_2897 or AZKH_2899 or AZKH_2900 or AZKH_2901
   KEGG R07618

15. acetyl-CoA:enzyme N6-(dihydrolipoyl)lysine S-acetyltransferase, EC 2.3.1.12
   dihydrolipoylprotein + acetyl-CoA(4-) <-> CoA + [Dihydrolipoyllysine-residue acetyltransferase] S-acetyldihydrolipoyllysine  (intracellular)
   Genes: AZKH_1446 or AZKH_1507 or AZKH_2273 or AZKH_3302 or AZKH_3813 or AZKH_1445 or AZKH_1447 or AZKH_1505 or AZKH_1506 or AZKH_1826 or AZKH_2270 or AZKH_2271 or AZKH_3300 or AZKH_3301 or AZKH_3814 or AZKH_3815 or AZKH_4462 or AZKH_4463 or AZKH_2897 or AZKH_2899 or AZKH_2900 or AZKH_2901
   KEGG R02569

16. R03270, EC 1.2.4.1
   H(+) + [Dihydrolipoyllysine-residue acetyltransferase] S-acetyldihydrolipoyllysine + Thiamine diphosphate <-> 2-Hydroxyethyl-ThPP + Enzyme N6-(lipoyl)lysine  (intracellular)
   Genes: AZKH_1447 or AZKH_1505 or AZKH_1506 or AZKH_2270 or AZKH_2271 or AZKH_3300 or AZKH_3301 or AZKH_3814 or AZKH_3815 or AZKH_4462 or AZKH_4463 or AZKH_1445 or AZKH_1446 or AZKH_1507 or AZKH_1826 or AZKH_2273 or AZKH_3302 or AZKH_3813 or AZKH_2897 or AZKH_2899 or AZKH_2900 or AZKH_2901
   KEGG R03270

17. pyruvate:thiamin diphosphate acetaldehydetransferase (decarboxylating), EC 1.2.4.1, 2.2.1.6, 4.1.1.1
   H(+) + H(+) + pyruvate + Thiamine diphosphate <-> CO(2) + 2-Hydroxyethyl-ThPP  (intracellular)
   Genes: AZKH_1447 or AZKH_1505 or AZKH_1506 or AZKH_2270 or AZKH_2271 or AZKH_3300 or AZKH_3301 or AZKH_3814 or AZKH_3815 or AZKH_4462 or AZKH_4463 or AZKH_1438 or AZKH_1954 or AZKH_3120 or AZKH_3121 or AZKH_3467 or AZKH_3468 or AZKH_p0291 or AZKH_p0544 or AZKH_1445 or AZKH_1446 or AZKH_1507 or AZKH_1826 or AZKH_2273 or AZKH_3302 or AZKH_3813 or AZKH_2897 or AZKH_2899 or AZKH_2900 or AZKH_2901
   KEGG R00014

18. GTP:oxaloacetate carboxy-lyase (adding GTP;phosphoenolpyruvate-forming), EC 4.1.1.32
   H(+) + oxaloacetate + GTP <-> CO(2) + GDP(2-) + phosphoenolpyruvate  (intracellular)
   Genes: AZKH_0632 or AZKH_0912
   KEGG R00431

19. ITP:oxaloacetate carboxy-lyase (adding ITP; phosphoenolpyruvate-forming), EC 4.1.1.32, 4.1.1.49
   H(+) + CO(2) + phosphoenolpyruvate + IDP <-> ITP(3-) + oxaloacetate  (intracellular)
   Genes: AZKH_0632 or AZKH_0912
   KEGG R00726

20. ATP:oxaloacetate carboxy-lyase (transphosphorylating;phosphoenolpyruvate-forming), EC 4.1.1.49
   CO(2) + ADP + phosphoenolpyruvate <-> ATP + oxaloacetate  (intracellular)
   Genes: AZKH_0632 or AZKH_0912
   KEGG R00341

21. pyruvate:ferredoxin 2-oxidoreductase (CoA-acetylating), EC 1.2.7.-, 1.2.7.1
   H(+) + CO(2) + reduced ferredoxin + acetyl-CoA(4-) <-> CoA + oxidized ferredoxin + pyruvate  (intracellular)
   Genes: AZKH_2897 or AZKH_2899 or AZKH_2900 or AZKH_2901 or AZKH_1445 or AZKH_1446 or AZKH_1447 or AZKH_1505 or AZKH_1506 or AZKH_1507 or AZKH_1826 or AZKH_1971 or AZKH_2270 or AZKH_2271 or AZKH_2273 or AZKH_3300 or AZKH_3301 or AZKH_3302 or AZKH_3813 or AZKH_3814 or AZKH_3815 or AZKH_4462 or AZKH_4463
   KEGG R01196

22. ATP:pyruvate 2-O-phosphotransferase, EC 2.7.1.40
   pyruvate + ATP <-> H(+) + ADP + phosphoenolpyruvate  (intracellular)
   Genes: AZKH_0972 or AZKH_2719 or AZKH_3398 or AZKH_0802 or AZKH_0486 or AZKH_2038 or AZKH_4406 or AZKH_p0129 or AZKH_p0130
   KEGG R00200

23. ATP:D-fructose-6-phosphate 1-phosphotransferase, EC 2.7.1.11
   H(+) + D-fructofuranose 1,6-bisphosphate(4-) + ADP <-> ATP + beta-D-fructofuranose 6-phosphate(2-)  (intracellular)
   Genes: AZKH_3242 or AZKH_0863 or AZKH_p0228
   KEGG R00756, R04779

24. D-Fructose-1,6-bisphosphate 1-phosphohydrolase, EC 3.1.3.11
   H2O + D-fructofuranose 1,6-bisphosphate(4-) <-> beta-D-fructofuranose 6-phosphate(2-) + phosphate  (intracellular)
   Genes: AZKH_0863 or AZKH_p0228 or AZKH_3242
   KEGG R00762, R04780

25. alpha-D-Glucose 6-phosphate ketol-isomerase, EC 5.3.1.9
   beta-D-fructofuranose 6-phosphate(2-) <-> alpha-D-glucose 6-phosphate(2-)  (intracellular)
   Genes: AZKH_2712
   KEGG R02740

26. alpha-D-Glucose 1-phosphate 1,6-phosphomutase, EC 5.4.2.10, 5.4.2.2, 5.4.2.5, 5.4.2.6, 5.4.2.8
   alpha-D-glucose 6-phosphate(2-) <-> alpha-D-glucose 1-phosphate(2-)  (intracellular)
   Genes: AZKH_1027
   KEGG R00959

27. alpha-D-Glucose 6-phosphate ketol-isomerase, EC 5.1.3.15, 5.3.1.9
   alpha-D-glucose 6-phosphate(2-) <-> beta-D-glucose 6-phosphate(2-)  (intracellular)
   Genes: AZKH_2712 or AZKH_2211
   KEGG R02739

28. D-glucose-6-phosphate aldose-ketose-isomerase, EC 5.3.1.9
   beta-D-fructofuranose 6-phosphate(2-) <-> beta-D-glucose 6-phosphate(2-)  (intracellular)
   Genes: AZKH_2712
   KEGG R00771, R03321

29. ATP:beta-D-glucose 6-phosphotransferase, EC 2.7.1.1, 2.7.1.2
   H(+) + beta-D-glucose 6-phosphate(2-) + ADP <-> beta-D-glucose + ATP  (intracellular)
   Genes: AZKH_2682 or AZKH_2689
   KEGG R01600

30. Polyphosphate:D-glucose 6-phosphotransferase, EC 2.7.1.63
   beta-D-glucose + an oligophosphate <-> an oligophosphate + beta-D-glucose 6-phosphate(2-)  (intracellular)
   Genes: AZKH_2682 or AZKH_2689
   KEGG R02187

31. Polyphosphate:D-glucose 6-phosphotransferase, EC 2.7.1.63
   an oligophosphate + alpha-D-glucose <-> an oligophosphate + alpha-D-glucose 6-phosphate(2-)  (intracellular)
   Genes: AZKH_2682 or AZKH_2689
   KEGG R02189

32. ATP:alpha-D-glucose 6-phosphotransferase, EC 2.7.1.1, 2.7.1.2
   H(+) + alpha-D-glucose 6-phosphate(2-) + ADP <-> ATP + alpha-D-glucose  (intracellular)
   Genes: AZKH_2682 or AZKH_2689
   KEGG R01786

33. alpha-D-Glucose 6-phosphate phosphohydrolase, EC 3.1.3.9
   H2O + alpha-D-glucose 6-phosphate(2-) <-> phosphate + alpha-D-glucose  (intracellular)
   Genes: AZKH_2682 or AZKH_2689
   KEGG R01788

34. ADP:D-glucose 6-phosphotransferase, EC 2.7.1.147
   H(+) + AMP + alpha-D-glucose 6-phosphate(2-) <-> ADP + alpha-D-glucose  (intracellular)
   Genes: AZKH_2682 or AZKH_2689
   KEGG R09085

35. ADP:D-glucose 6-phosphotransferase, EC 2.7.1.147
   H(+) + AMP + beta-D-glucose 6-phosphate(2-) <-> beta-D-glucose + ADP  (intracellular)
   Genes: AZKH_2682 or AZKH_2689
   KEGG R09086

36. ADP:D-fructose-6-phosphate 1-phosphotransferase, EC 2.7.1.146
   H(+) + AMP + D-fructofuranose 1,6-bisphosphate(4-) <-> ADP + beta-D-fructofuranose 6-phosphate(2-)  (intracellular)
   Genes: AZKH_0863 or AZKH_3242 or AZKH_p0228
   KEGG R05805, R09084

37. Acetate:CoA ligase (AMP-forming), EC 6.2.1.1
   diphosphate(3-) + AMP + acetyl-CoA(4-) <-> CoA + acetate + ATP  (intracellular)
   Genes: AZKH_0568 or AZKH_0851 or AZKH_1504 or AZKH_1719
   KEGG R00235

38. Acetate:CoA ligase (ADP-forming), EC 6.2.1.13
   CoA + acetate + ATP <-> acetyl-CoA(4-) + ADP + phosphate  (intracellular)
   Genes: AZKH_0568 or AZKH_0851 or AZKH_1504 or AZKH_1719
   KEGG R00229

Genes: AZKH_0970, AZKH_p0223, AZKH_3406, AZKH_1557, AZKH_p0287, AZKH_1447, AZKH_1505, AZKH_1506, AZKH_2270, AZKH_2271, AZKH_3300, AZKH_3301, AZKH_3814, AZKH_3815, AZKH_4462, AZKH_4463, AZKH_1438, AZKH_1954, AZKH_3120, AZKH_3121, AZKH_3467, AZKH_3468, AZKH_p0291, AZKH_p0544, AZKH_1445, AZKH_1446, AZKH_1507, AZKH_1826, AZKH_2273, AZKH_3302, AZKH_3813, AZKH_2897, AZKH_2899, AZKH_2900, AZKH_2901, AZKH_0972, AZKH_2719, AZKH_3398, AZKH_0802, AZKH_0486, AZKH_2038, AZKH_4406, AZKH_p0129, AZKH_p0130, AZKH_2058, AZKH_1010, AZKH_2286, AZKH_2355, AZKH_2560, AZKH_0976, AZKH_p0225, AZKH_3070, AZKH_3242, AZKH_0863, AZKH_p0228, AZKH_2712, AZKH_1027, AZKH_2682, AZKH_2689, AZKH_2211, AZKH_1674, AZKH_1675, AZKH_1824, AZKH_1825, AZKH_2908, AZKH_2909, AZKH_p0467, AZKH_p0468, AZKH_p0583, AZKH_p0584, AZKH_0975, AZKH_p0224, AZKH_0632, AZKH_0912, AZKH_1971, AZKH_1616, AZKH_0568, AZKH_0851, AZKH_1504, AZKH_1719

Subsystem: Glycolysis / Gluconeogenesis